# De Novo Triacylglycerol Biosynthesis TG(18:4(6Z,9Z,12Z,15Z)/22:0/22:0) (SMP0091411, PW092431)

Organism: Rattus norvegicus
Category: Metabolic

## Description
A triglyceride (TG, triacylglycerol, TAG, or triacylglyceride) is an ester derived from glycerol and three fatty acids. Triglycerides are the main constituents of body fat in humans and other animals, as well as vegetable fat. They are also present in the blood to enable the bidirectional transference of adipose fat and blood glucose from the liver, and are a major component of human skin oils (Wikipedia). De novo biosynthesis of triglycerides is also known as the phosphatidic acid pathway, and it is mainly associated with the liver and adipose tissue. All membrane-localized enzymes are coloured dark green in the image. First, dihydroxyacetone phosphate (or glycerone phosphate) from glycolysis is used by the cytosolic enzyme glycerol-3-phosphate dehydrogenase [NAD(+)] to synthesize sn-glycerol 3-phosphate. Second, the mitochondrial outer membrane enzyme glycerol-3-phosphate acyltransferase esterifies an acyl-group to the sn-1 position of sn-glycerol 3-phosphate to form 1-acyl-sn-glycerol 3-phosphate (lysophosphatidic acid or LPA). The next three steps are localized to the endoplasmic reticulum membrane. The enzyme 1-acyl-sn-glycerol-3-phosphate acyltransferase converts LPA into phosphatidic acid (1,2-diacyl-sn-glycerol 3-phosphate) by esterifying an acyl-group to the sn-2 position of the glycerol backbone. Next, magnesium-dependent phosphatidate phosphatase catalyzes the conversion of phosphatidic acid into diacylglycerol. Last, the enzyme diacylglycerol O-acyltransferase synthesizes triacylglycerol from diacylglycerol and a fatty acyl-CoA.

## Reactions and transport
1. NADH + Dihydroxyacetone phosphate + Hydrogen Ion => NAD + Glycerol 3-phosphate; catalyst: Glycerol-3-phosphate dehydrogenase [NAD(+)], cytoplasmic (Gpd1l)
2. Glycerol 3-phosphate + Stearidonoyl-CoA => Coenzyme A + LPA(18:4(6Z,9Z,12Z,15Z)/0:0); catalyst: Glycerol-3-phosphate acyltransferase 2, mitochondrial (Gpat2)
3. Transport: LPA(18:4(6Z,9Z,12Z,15Z)/0:0) [Mitochondrial Outer Membrane] => LPA(18:4(6Z,9Z,12Z,15Z)/0:0) [Endoplasmic Reticulum Membrane]
4. Docosanoyl-CoA + LPA(18:4(6Z,9Z,12Z,15Z)/0:0) => Coenzyme A + PA(18:4(6Z,9Z,12Z,15Z)/22:0); catalyst: 1-acylglycerol-3-phosphate O-acyltransferase 1
5. Water + PA(18:4(6Z,9Z,12Z,15Z)/22:0) => DG(18:4(6Z,9Z,12Z,15Z)/22:0/0:0) + Phosphate; catalyst: Lipin 2
6. DG(18:4(6Z,9Z,12Z,15Z)/22:0/0:0) + Docosanoyl-CoA => Coenzyme A + TG(18:4(6Z,9Z,12Z,15Z)/22:0/22:0); catalyst: Diacylglycerol O-acyltransferase (Dgat1)

## Linked pathways
Glycolysis via Dihydroxyacetone phosphate

## Proteins
Glycerol-3-phosphate dehydrogenase [NAD(+)] (Gpd1l, D3ZAP9); Glycerol-3-phosphate acyltransferase 2, mitochondrial (Gpat2, D3ZI76); 1-acylglycerol-3-phosphate O-acyltransferase 1; Lipin 2; Diacylglycerol O-acyltransferase 1 (Dgat1, Q9ERM3)

## Metabolites
Coenzyme A; DG(18:4(6Z,9Z,12Z,15Z)/22:0/0:0); Dihydroxyacetone phosphate; Docosanoyl-CoA; Glycerol 3-phosphate; Hydrogen Ion; LPA(18:4(6Z,9Z,12Z,15Z)/0:0); NAD; NADH; PA(18:4(6Z,9Z,12Z,15Z)/22:0); Phosphate; Stearidonoyl-CoA; TG(18:4(6Z,9Z,12Z,15Z)/22:0/22:0); Water